Phosphatidylglycerophosphatase and protein-tyrosine phosphatase 1 (gene PTPMT1, UniProt Q8WUK0, HMDBP07398, locus 11p11.2); also called PTEN-like phosphatase, Phosphoinositide lipid phosphatase, Protein-tyrosine phosphatase mitochondrial 1 (part 53 of 79)

Organism: Homo sapiens

Pathways:
Cardiolipin Biosynthesis CL(i-13:0/18:2(9Z,11Z)/a-13:0/i-19:0) (SMP54969); Cardiolipin Biosynthesis CL(i-13:0/18:2(9Z,11Z)/a-13:0/i-20:0) (SMP54970); Cardiolipin Biosynthesis CL(i-13:0/18:2(9Z,11Z)/a-13:0/i-21:0) (SMP54971); Cardiolipin Biosynthesis CL(i-13:0/18:2(9Z,11Z)/a-13:0/i-22:0) (SMP54972); Cardiolipin Biosynthesis CL(i-13:0/18:2(9Z,11Z)/a-13:0/i-24:0) (SMP54973); Cardiolipin Biosynthesis CL(i-13:0/18:2(9Z,11Z)/a-15:0/18:2(9Z,11Z)) (SMP54974); Cardiolipin Biosynthesis CL(i-13:0/18:2(9Z,11Z)/a-15:0/a-13:0) (SMP54975); Cardiolipin Biosynthesis CL(i-13:0/18:2(9Z,11Z)/a-15:0/a-15:0) (SMP54976); Cardiolipin Biosynthesis CL(i-13:0/18:2(9Z,11Z)/a-15:0/a-17:0) (SMP54977); Cardiolipin Biosynthesis CL(i-13:0/18:2(9Z,11Z)/a-15:0/a-21:0) (SMP54978); Cardiolipin Biosynthesis CL(i-13:0/18:2(9Z,11Z)/a-15:0/a-25:0) (SMP54979); Cardiolipin Biosynthesis CL(i-13:0/18:2(9Z,11Z)/a-15:0/i-12:0) (SMP54980); Cardiolipin Biosynthesis CL(i-13:0/18:2(9Z,11Z)/a-15:0/i-13:0) (SMP54981); Cardiolipin Biosynthesis CL(i-13:0/18:2(9Z,11Z)/a-15:0/i-14:0) (SMP54982); Cardiolipin Biosynthesis CL(i-13:0/18:2(9Z,11Z)/a-15:0/i-15:0) (SMP54983); Cardiolipin Biosynthesis CL(i-13:0/18:2(9Z,11Z)/a-15:0/i-16:0) (SMP54984); Cardiolipin Biosynthesis CL(i-13:0/18:2(9Z,11Z)/a-15:0/i-17:0) (SMP54985); Cardiolipin Biosynthesis CL(i-13:0/18:2(9Z,11Z)/a-15:0/i-18:0) (SMP54986); Cardiolipin Biosynthesis CL(i-13:0/18:2(9Z,11Z)/a-15:0/i-19:0) (SMP54987); Cardiolipin Biosynthesis CL(i-13:0/18:2(9Z,11Z)/a-15:0/i-20:0) (SMP54988); Cardiolipin Biosynthesis CL(i-13:0/18:2(9Z,11Z)/a-15:0/i-21:0) (SMP54989); Cardiolipin Biosynthesis CL(i-13:0/18:2(9Z,11Z)/a-15:0/i-22:0) (SMP54990); Cardiolipin Biosynthesis CL(i-13:0/18:2(9Z,11Z)/a-15:0/i-24:0) (SMP54991); Cardiolipin Biosynthesis CL(i-13:0/18:2(9Z,11Z)/a-17:0/18:2(9Z,11Z)) (SMP54992); Cardiolipin Biosynthesis CL(i-13:0/18:2(9Z,11Z)/a-17:0/a-13:0) (SMP54993); Cardiolipin Biosynthesis CL(i-13:0/18:2(9Z,11Z)/a-17:0/a-15:0) (SMP54994); Cardiolipin Biosynthesis CL(i-13:0/18:2(9Z,11Z)/a-17:0/a-17:0) (SMP54995); Cardiolipin Biosynthesis CL(i-13:0/18:2(9Z,11Z)/a-17:0/a-21:0) (SMP54996); Cardiolipin Biosynthesis CL(i-13:0/18:2(9Z,11Z)/a-17:0/a-25:0) (SMP54997); Cardiolipin Biosynthesis CL(i-13:0/18:2(9Z,11Z)/a-17:0/i-12:0) (SMP54998); Cardiolipin Biosynthesis CL(i-13:0/18:2(9Z,11Z)/a-17:0/i-13:0) (SMP54999); Cardiolipin Biosynthesis CL(i-13:0/18:2(9Z,11Z)/a-17:0/i-14:0) (SMP55000); Cardiolipin Biosynthesis CL(i-13:0/18:2(9Z,11Z)/a-17:0/i-15:0) (SMP55001); Cardiolipin Biosynthesis CL(i-13:0/18:2(9Z,11Z)/a-17:0/i-16:0) (SMP55002); Cardiolipin Biosynthesis CL(i-13:0/18:2(9Z,11Z)/a-17:0/i-17:0) (SMP55003); Cardiolipin Biosynthesis CL(i-13:0/18:2(9Z,11Z)/a-17:0/i-18:0) (SMP55004); Cardiolipin Biosynthesis CL(i-13:0/18:2(9Z,11Z)/a-17:0/i-19:0) (SMP55005); Cardiolipin Biosynthesis CL(i-13:0/18:2(9Z,11Z)/a-17:0/i-20:0) (SMP55006); Cardiolipin Biosynthesis CL(i-13:0/18:2(9Z,11Z)/a-17:0/i-21:0) (SMP55007); Cardiolipin Biosynthesis CL(i-13:0/18:2(9Z,11Z)/a-17:0/i-22:0) (SMP55008); Cardiolipin Biosynthesis CL(i-13:0/18:2(9Z,11Z)/a-17:0/i-24:0) (SMP55009); Cardiolipin Biosynthesis CL(i-13:0/18:2(9Z,11Z)/a-21:0/18:2(9Z,11Z)) (SMP55010); Cardiolipin Biosynthesis CL(i-13:0/18:2(9Z,11Z)/a-21:0/a-13:0) (SMP55011); Cardiolipin Biosynthesis CL(i-13:0/18:2(9Z,11Z)/a-21:0/a-15:0) (SMP55012); Cardiolipin Biosynthesis CL(i-13:0/18:2(9Z,11Z)/a-21:0/a-17:0) (SMP55013); Cardiolipin Biosynthesis CL(i-13:0/18:2(9Z,11Z)/a-21:0/a-21:0) (SMP55014); Cardiolipin Biosynthesis CL(i-13:0/18:2(9Z,11Z)/a-21:0/a-25:0) (SMP55015); Cardiolipin Biosynthesis CL(i-13:0/18:2(9Z,11Z)/a-21:0/i-12:0) (SMP55016); Cardiolipin Biosynthesis CL(i-13:0/18:2(9Z,11Z)/a-21:0/i-13:0) (SMP55017); Cardiolipin Biosynthesis CL(i-13:0/18:2(9Z,11Z)/a-21:0/i-14:0) (SMP55018); Cardiolipin Biosynthesis CL(i-13:0/18:2(9Z,11Z)/a-21:0/i-15:0) (SMP55019); Cardiolipin Biosynthesis CL(i-13:0/18:2(9Z,11Z)/a-21:0/i-16:0) (SMP55020); Cardiolipin Biosynthesis CL(i-13:0/18:2(9Z,11Z)/a-21:0/i-17:0) (SMP55021); Cardiolipin Biosynthesis CL(i-13:0/18:2(9Z,11Z)/a-21:0/i-18:0) (SMP55022); Cardiolipin Biosynthesis CL(i-13:0/18:2(9Z,11Z)/a-21:0/i-19:0) (SMP55023); Cardiolipin Biosynthesis CL(i-13:0/18:2(9Z,11Z)/a-21:0/i-20:0) (SMP55024); Cardiolipin Biosynthesis CL(i-13:0/18:2(9Z,11Z)/a-21:0/i-21:0) (SMP55025); Cardiolipin Biosynthesis CL(i-13:0/18:2(9Z,11Z)/a-21:0/i-22:0) (SMP55026); Cardiolipin Biosynthesis CL(i-13:0/18:2(9Z,11Z)/a-21:0/i-24:0) (SMP55027); Cardiolipin Biosynthesis CL(i-13:0/18:2(9Z,11Z)/a-25:0/18:2(9Z,11Z)) (SMP55028); Cardiolipin Biosynthesis CL(i-13:0/18:2(9Z,11Z)/a-25:0/a-13:0) (SMP55029); Cardiolipin Biosynthesis CL(i-13:0/18:2(9Z,11Z)/a-25:0/a-15:0) (SMP55030); Cardiolipin Biosynthesis CL(i-13:0/18:2(9Z,11Z)/a-25:0/a-17:0) (SMP55031); Cardiolipin Biosynthesis CL(i-13:0/18:2(9Z,11Z)/a-25:0/a-21:0) (SMP55032); Cardiolipin Biosynthesis CL(i-13:0/18:2(9Z,11Z)/a-25:0/a-25:0) (SMP55033); Cardiolipin Biosynthesis CL(i-13:0/18:2(9Z,11Z)/a-25:0/i-12:0) (SMP55034); Cardiolipin Biosynthesis CL(i-13:0/18:2(9Z,11Z)/a-25:0/i-13:0) (SMP55035); Cardiolipin Biosynthesis CL(i-13:0/18:2(9Z,11Z)/a-25:0/i-14:0) (SMP55036); Cardiolipin Biosynthesis CL(i-13:0/18:2(9Z,11Z)/a-25:0/i-15:0) (SMP55037); Cardiolipin Biosynthesis CL(i-13:0/18:2(9Z,11Z)/a-25:0/i-16:0) (SMP55038); Cardiolipin Biosynthesis CL(i-13:0/18:2(9Z,11Z)/a-25:0/i-17:0) (SMP55039); Cardiolipin Biosynthesis CL(i-13:0/18:2(9Z,11Z)/a-25:0/i-18:0) (SMP55040); Cardiolipin Biosynthesis CL(i-13:0/18:2(9Z,11Z)/a-25:0/i-19:0) (SMP55041); Cardiolipin Biosynthesis CL(i-13:0/18:2(9Z,11Z)/a-25:0/i-20:0) (SMP55042); Cardiolipin Biosynthesis CL(i-13:0/18:2(9Z,11Z)/a-25:0/i-21:0) (SMP55043); Cardiolipin Biosynthesis CL(i-13:0/18:2(9Z,11Z)/a-25:0/i-22:0) (SMP55044); Cardiolipin Biosynthesis CL(i-13:0/18:2(9Z,11Z)/a-25:0/i-24:0) (SMP55045); Cardiolipin Biosynthesis CL(i-13:0/18:2(9Z,11Z)/i-12:0/18:2(9Z,11Z)) (SMP55046); Cardiolipin Biosynthesis CL(i-13:0/18:2(9Z,11Z)/i-12:0/a-13:0) (SMP55047); Cardiolipin Biosynthesis CL(i-13:0/18:2(9Z,11Z)/i-12:0/a-15:0) (SMP55048); Cardiolipin Biosynthesis CL(i-13:0/18:2(9Z,11Z)/i-12:0/a-17:0) (SMP55049); Cardiolipin Biosynthesis CL(i-13:0/18:2(9Z,11Z)/i-12:0/a-21:0) (SMP55050); Cardiolipin Biosynthesis CL(i-13:0/18:2(9Z,11Z)/i-12:0/a-25:0) (SMP55051); Cardiolipin Biosynthesis CL(i-13:0/18:2(9Z,11Z)/i-12:0/i-12:0) (SMP55052); Cardiolipin Biosynthesis CL(i-13:0/18:2(9Z,11Z)/i-12:0/i-13:0) (SMP55053); Cardiolipin Biosynthesis CL(i-13:0/18:2(9Z,11Z)/i-12:0/i-14:0) (SMP55054); Cardiolipin Biosynthesis CL(i-13:0/18:2(9Z,11Z)/i-12:0/i-15:0) (SMP55055); Cardiolipin Biosynthesis CL(i-13:0/18:2(9Z,11Z)/i-12:0/i-16:0) (SMP55056); Cardiolipin Biosynthesis CL(i-13:0/18:2(9Z,11Z)/i-12:0/i-17:0) (SMP55057); Cardiolipin Biosynthesis CL(i-13:0/18:2(9Z,11Z)/i-12:0/i-18:0) (SMP55058); Cardiolipin Biosynthesis CL(i-13:0/18:2(9Z,11Z)/i-12:0/i-19:0) (SMP55059); Cardiolipin Biosynthesis CL(i-13:0/18:2(9Z,11Z)/i-12:0/i-20:0) (SMP55060); Cardiolipin Biosynthesis CL(i-13:0/18:2(9Z,11Z)/i-12:0/i-21:0) (SMP55061); Cardiolipin Biosynthesis CL(i-13:0/18:2(9Z,11Z)/i-12:0/i-22:0) (SMP55062); Cardiolipin Biosynthesis CL(i-13:0/18:2(9Z,11Z)/i-12:0/i-24:0) (SMP55063); Cardiolipin Biosynthesis CL(i-13:0/18:2(9Z,11Z)/i-13:0/18:2(9Z,11Z)) (SMP55064); Cardiolipin Biosynthesis CL(i-13:0/18:2(9Z,11Z)/i-13:0/a-13:0) (SMP55065); Cardiolipin Biosynthesis CL(i-13:0/18:2(9Z,11Z)/i-13:0/a-15:0) (SMP55066); Cardiolipin Biosynthesis CL(i-13:0/18:2(9Z,11Z)/i-13:0/a-17:0) (SMP55067); Cardiolipin Biosynthesis CL(i-13:0/18:2(9Z,11Z)/i-13:0/a-21:0) (SMP55068); Cardiolipin Biosynthesis CL(i-13:0/18:2(9Z,11Z)/i-13:0/a-25:0) (SMP55069); Cardiolipin Biosynthesis CL(i-13:0/18:2(9Z,11Z)/i-13:0/i-12:0) (SMP55070); Cardiolipin Biosynthesis CL(i-13:0/18:2(9Z,11Z)/i-13:0/i-13:0) (SMP55071); Cardiolipin Biosynthesis CL(i-13:0/18:2(9Z,11Z)/i-13:0/i-14:0) (SMP55072); Cardiolipin Biosynthesis CL(i-13:0/18:2(9Z,11Z)/i-13:0/i-15:0) (SMP55073); Cardiolipin Biosynthesis CL(i-13:0/18:2(9Z,11Z)/i-13:0/i-16:0) (SMP55074); Cardiolipin Biosynthesis CL(i-13:0/18:2(9Z,11Z)/i-13:0/i-17:0) (SMP55075); Cardiolipin Biosynthesis CL(i-13:0/18:2(9Z,11Z)/i-13:0/i-18:0) (SMP55076); Cardiolipin Biosynthesis CL(i-13:0/18:2(9Z,11Z)/i-13:0/i-19:0) (SMP55077); Cardiolipin Biosynthesis CL(i-13:0/18:2(9Z,11Z)/i-13:0/i-20:0) (SMP55078); Cardiolipin Biosynthesis CL(i-13:0/18:2(9Z,11Z)/i-13:0/i-21:0) (SMP55079); Cardiolipin Biosynthesis CL(i-13:0/18:2(9Z,11Z)/i-13:0/i-22:0) (SMP55080); Cardiolipin Biosynthesis CL(i-13:0/18:2(9Z,11Z)/i-13:0/i-24:0) (SMP55081); Cardiolipin Biosynthesis CL(i-13:0/18:2(9Z,11Z)/i-14:0/18:2(9Z,11Z)) (SMP55082); Cardiolipin Biosynthesis CL(i-13:0/18:2(9Z,11Z)/i-14:0/a-13:0) (SMP55083); Cardiolipin Biosynthesis CL(i-13:0/18:2(9Z,11Z)/i-14:0/a-15:0) (SMP55084); Cardiolipin Biosynthesis CL(i-13:0/18:2(9Z,11Z)/i-14:0/a-17:0) (SMP55085); Cardiolipin Biosynthesis CL(i-13:0/18:2(9Z,11Z)/i-14:0/a-21:0) (SMP55086); Cardiolipin Biosynthesis CL(i-13:0/18:2(9Z,11Z)/i-14:0/a-25:0) (SMP55087); Cardiolipin Biosynthesis CL(i-13:0/18:2(9Z,11Z)/i-14:0/i-12:0) (SMP55088); Cardiolipin Biosynthesis CL(i-13:0/18:2(9Z,11Z)/i-14:0/i-13:0) (SMP55089); Cardiolipin Biosynthesis CL(i-13:0/18:2(9Z,11Z)/i-14:0/i-14:0) (SMP55090); Cardiolipin Biosynthesis CL(i-13:0/18:2(9Z,11Z)/i-14:0/i-15:0) (SMP55091); Cardiolipin Biosynthesis CL(i-13:0/18:2(9Z,11Z)/i-14:0/i-16:0) (SMP55092); Cardiolipin Biosynthesis CL(i-13:0/18:2(9Z,11Z)/i-14:0/i-17:0) (SMP55093); Cardiolipin Biosynthesis CL(i-13:0/18:2(9Z,11Z)/i-14:0/i-18:0) (SMP55094); Cardiolipin Biosynthesis CL(i-13:0/18:2(9Z,11Z)/i-14:0/i-19:0) (SMP55095); Cardiolipin Biosynthesis CL(i-13:0/18:2(9Z,11Z)/i-14:0/i-20:0) (SMP55096); Cardiolipin Biosynthesis CL(i-13:0/18:2(9Z,11Z)/i-14:0/i-21:0) (SMP55097); Cardiolipin Biosynthesis CL(i-13:0/18:2(9Z,11Z)/i-14:0/i-22:0) (SMP55098); Cardiolipin Biosynthesis CL(i-13:0/18:2(9Z,11Z)/i-14:0/i-24:0) (SMP55099); Cardiolipin Biosynthesis CL(i-13:0/18:2(9Z,11Z)/i-15:0/18:2(9Z,11Z)) (SMP55100); Cardiolipin Biosynthesis CL(i-13:0/18:2(9Z,11Z)/i-15:0/a-13:0) (SMP55101); Cardiolipin Biosynthesis CL(i-13:0/18:2(9Z,11Z)/i-15:0/a-15:0) (SMP55102); Cardiolipin Biosynthesis CL(i-13:0/18:2(9Z,11Z)/i-15:0/a-17:0) (SMP55103); Cardiolipin Biosynthesis CL(i-13:0/18:2(9Z,11Z)/i-15:0/a-21:0) (SMP55104); Cardiolipin Biosynthesis CL(i-13:0/18:2(9Z,11Z)/i-15:0/a-25:0) (SMP55105); Cardiolipin Biosynthesis CL(i-13:0/18:2(9Z,11Z)/i-15:0/i-12:0) (SMP55106); Cardiolipin Biosynthesis CL(i-13:0/18:2(9Z,11Z)/i-15:0/i-13:0) (SMP55107); Cardiolipin Biosynthesis CL(i-13:0/18:2(9Z,11Z)/i-15:0/i-14:0) (SMP55108); Cardiolipin Biosynthesis CL(i-13:0/18:2(9Z,11Z)/i-15:0/i-15:0) (SMP55109); Cardiolipin Biosynthesis CL(i-13:0/18:2(9Z,11Z)/i-15:0/i-16:0) (SMP55110); Cardiolipin Biosynthesis CL(i-13:0/18:2(9Z,11Z)/i-15:0/i-17:0) (SMP55111); Cardiolipin Biosynthesis CL(i-13:0/18:2(9Z,11Z)/i-15:0/i-18:0) (SMP55112); Cardiolipin Biosynthesis CL(i-13:0/18:2(9Z,11Z)/i-15:0/i-19:0) (SMP55113); Cardiolipin Biosynthesis CL(i-13:0/18:2(9Z,11Z)/i-15:0/i-20:0) (SMP55114); Cardiolipin Biosynthesis CL(i-13:0/18:2(9Z,11Z)/i-15:0/i-21:0) (SMP55115); Cardiolipin Biosynthesis CL(i-13:0/18:2(9Z,11Z)/i-15:0/i-22:0) (SMP55116); Cardiolipin Biosynthesis CL(i-13:0/18:2(9Z,11Z)/i-15:0/i-24:0) (SMP55117); Cardiolipin Biosynthesis CL(i-13:0/18:2(9Z,11Z)/i-16:0/18:2(9Z,11Z)) (SMP55118); Cardiolipin Biosynthesis CL(i-13:0/18:2(9Z,11Z)/i-16:0/a-13:0) (SMP55119); Cardiolipin Biosynthesis CL(i-13:0/18:2(9Z,11Z)/i-16:0/a-15:0) (SMP55120); Cardiolipin Biosynthesis CL(i-13:0/18:2(9Z,11Z)/i-16:0/a-17:0) (SMP55121); Cardiolipin Biosynthesis CL(i-13:0/18:2(9Z,11Z)/i-16:0/a-21:0) (SMP55122); Cardiolipin Biosynthesis CL(i-13:0/18:2(9Z,11Z)/i-16:0/a-25:0) (SMP55123); Cardiolipin Biosynthesis CL(i-13:0/18:2(9Z,11Z)/i-16:0/i-12:0) (SMP55124); Cardiolipin Biosynthesis CL(i-13:0/18:2(9Z,11Z)/i-16:0/i-13:0) (SMP55125); Cardiolipin Biosynthesis CL(i-13:0/18:2(9Z,11Z)/i-16:0/i-14:0) (SMP55126); Cardiolipin Biosynthesis CL(i-13:0/18:2(9Z,11Z)/i-16:0/i-15:0) (SMP55127); Cardiolipin Biosynthesis CL(i-13:0/18:2(9Z,11Z)/i-16:0/i-16:0) (SMP55128); Cardiolipin Biosynthesis CL(i-13:0/18:2(9Z,11Z)/i-16:0/i-17:0) (SMP55129); Cardiolipin Biosynthesis CL(i-13:0/18:2(9Z,11Z)/i-16:0/i-18:0) (SMP55130); Cardiolipin Biosynthesis CL(i-13:0/18:2(9Z,11Z)/i-16:0/i-19:0) (SMP55131); Cardiolipin Biosynthesis CL(i-13:0/18:2(9Z,11Z)/i-16:0/i-20:0) (SMP55132); Cardiolipin Biosynthesis CL(i-13:0/18:2(9Z,11Z)/i-16:0/i-21:0) (SMP55133); Cardiolipin Biosynthesis CL(i-13:0/18:2(9Z,11Z)/i-16:0/i-22:0) (SMP55134); Cardiolipin Biosynthesis CL(i-13:0/18:2(9Z,11Z)/i-16:0/i-24:0) (SMP55135); Cardiolipin Biosynthesis CL(i-13:0/18:2(9Z,11Z)/i-17:0/18:2(9Z,11Z)) (SMP55136); Cardiolipin Biosynthesis CL(i-13:0/18:2(9Z,11Z)/i-17:0/a-13:0) (SMP55137); Cardiolipin Biosynthesis CL(i-13:0/18:2(9Z,11Z)/i-17:0/a-15:0) (SMP55138); Cardiolipin Biosynthesis CL(i-13:0/18:2(9Z,11Z)/i-17:0/a-17:0) (SMP55139); Cardiolipin Biosynthesis CL(i-13:0/18:2(9Z,11Z)/i-17:0/a-21:0) (SMP55140); Cardiolipin Biosynthesis CL(i-13:0/18:2(9Z,11Z)/i-17:0/a-25:0) (SMP55141); Cardiolipin Biosynthesis CL(i-13:0/18:2(9Z,11Z)/i-17:0/i-12:0) (SMP55142); Cardiolipin Biosynthesis CL(i-13:0/18:2(9Z,11Z)/i-17:0/i-13:0) (SMP55143); Cardiolipin Biosynthesis CL(i-13:0/18:2(9Z,11Z)/i-17:0/i-14:0) (SMP55144); Cardiolipin Biosynthesis CL(i-13:0/18:2(9Z,11Z)/i-17:0/i-15:0) (SMP55145); Cardiolipin Biosynthesis CL(i-13:0/18:2(9Z,11Z)/i-17:0/i-16:0) (SMP55146); Cardiolipin Biosynthesis CL(i-13:0/18:2(9Z,11Z)/i-17:0/i-17:0) (SMP55147); Cardiolipin Biosynthesis CL(i-13:0/18:2(9Z,11Z)/i-17:0/i-18:0) (SMP55148); Cardiolipin Biosynthesis CL(i-13:0/18:2(9Z,11Z)/i-17:0/i-19:0) (SMP55149); Cardiolipin Biosynthesis CL(i-13:0/18:2(9Z,11Z)/i-17:0/i-20:0) (SMP55150); Cardiolipin Biosynthesis CL(i-13:0/18:2(9Z,11Z)/i-17:0/i-21:0) (SMP55151); Cardiolipin Biosynthesis CL(i-13:0/18:2(9Z,11Z)/i-17:0/i-22:0) (SMP55152); Cardiolipin Biosynthesis CL(i-13:0/18:2(9Z,11Z)/i-17:0/i-24:0) (SMP55153); Cardiolipin Biosynthesis CL(i-13:0/18:2(9Z,11Z)/i-18:0/18:2(9Z,11Z)) (SMP55154); Cardiolipin Biosynthesis CL(i-13:0/18:2(9Z,11Z)/i-18:0/a-13:0) (SMP55155); Cardiolipin Biosynthesis CL(i-13:0/18:2(9Z,11Z)/i-18:0/a-15:0) (SMP55156); Cardiolipin Biosynthesis CL(i-13:0/18:2(9Z,11Z)/i-18:0/a-17:0) (SMP55157); Cardiolipin Biosynthesis CL(i-13:0/18:2(9Z,11Z)/i-18:0/a-21:0) (SMP55158); Cardiolipin Biosynthesis CL(i-13:0/18:2(9Z,11Z)/i-18:0/a-25:0) (SMP55159); Cardiolipin Biosynthesis CL(i-13:0/18:2(9Z,11Z)/i-18:0/i-12:0) (SMP55160); Cardiolipin Biosynthesis CL(i-13:0/18:2(9Z,11Z)/i-18:0/i-13:0) (SMP55161); Cardiolipin Biosynthesis CL(i-13:0/18:2(9Z,11Z)/i-18:0/i-14:0) (SMP55162); Cardiolipin Biosynthesis CL(i-13:0/18:2(9Z,11Z)/i-18:0/i-15:0) (SMP55163); Cardiolipin Biosynthesis CL(i-13:0/18:2(9Z,11Z)/i-18:0/i-16:0) (SMP55164); Cardiolipin Biosynthesis CL(i-13:0/18:2(9Z,11Z)/i-18:0/i-17:0) (SMP55165); Cardiolipin Biosynthesis CL(i-13:0/18:2(9Z,11Z)/i-18:0/i-18:0) (SMP55166); Cardiolipin Biosynthesis CL(i-13:0/18:2(9Z,11Z)/i-18:0/i-19:0) (SMP55167); Cardiolipin Biosynthesis CL(i-13:0/18:2(9Z,11Z)/i-18:0/i-20:0) (SMP55168); Cardiolipin Biosynthesis CL(i-13:0/18:2(9Z,11Z)/i-18:0/i-21:0) (SMP55169); Cardiolipin Biosynthesis CL(i-13:0/18:2(9Z,11Z)/i-18:0/i-22:0) (SMP55170); Cardiolipin Biosynthesis CL(i-13:0/18:2(9Z,11Z)/i-18:0/i-24:0) (SMP55171); Cardiolipin Biosynthesis CL(i-13:0/18:2(9Z,11Z)/i-19:0/18:2(9Z,11Z)) (SMP55172); Cardiolipin Biosynthesis CL(i-13:0/18:2(9Z,11Z)/i-19:0/a-13:0) (SMP55173); Cardiolipin Biosynthesis CL(i-13:0/18:2(9Z,11Z)/i-19:0/a-15:0) (SMP55174); Cardiolipin Biosynthesis CL(i-13:0/18:2(9Z,11Z)/i-19:0/a-17:0) (SMP55175); Cardiolipin Biosynthesis CL(i-13:0/18:2(9Z,11Z)/i-19:0/a-21:0) (SMP55176); Cardiolipin Biosynthesis CL(i-13:0/18:2(9Z,11Z)/i-19:0/a-25:0) (SMP55177); Cardiolipin Biosynthesis CL(i-13:0/18:2(9Z,11Z)/i-19:0/i-12:0) (SMP55178); Cardiolipin Biosynthesis CL(i-13:0/18:2(9Z,11Z)/i-19:0/i-13:0) (SMP55179); Cardiolipin Biosynthesis CL(i-13:0/18:2(9Z,11Z)/i-19:0/i-14:0) (SMP55180); Cardiolipin Biosynthesis CL(i-13:0/18:2(9Z,11Z)/i-19:0/i-15:0) (SMP55181); Cardiolipin Biosynthesis CL(i-13:0/18:2(9Z,11Z)/i-19:0/i-16:0) (SMP55182); Cardiolipin Biosynthesis CL(i-13:0/18:2(9Z,11Z)/i-19:0/i-17:0) (SMP55183); Cardiolipin Biosynthesis CL(i-13:0/18:2(9Z,11Z)/i-19:0/i-18:0) (SMP55184); Cardiolipin Biosynthesis CL(i-13:0/18:2(9Z,11Z)/i-19:0/i-19:0) (SMP55185); Cardiolipin Biosynthesis CL(i-13:0/18:2(9Z,11Z)/i-19:0/i-20:0) (SMP55186); Cardiolipin Biosynthesis CL(i-13:0/18:2(9Z,11Z)/i-19:0/i-21:0) (SMP55187); Cardiolipin Biosynthesis CL(i-13:0/18:2(9Z,11Z)/i-19:0/i-22:0) (SMP55188); Cardiolipin Biosynthesis CL(i-13:0/18:2(9Z,11Z)/i-19:0/i-24:0) (SMP55189); Cardiolipin Biosynthesis CL(i-13:0/18:2(9Z,11Z)/i-20:0/18:2(9Z,11Z)) (SMP55190); Cardiolipin Biosynthesis CL(i-13:0/18:2(9Z,11Z)/i-20:0/a-13:0) (SMP55191); Cardiolipin Biosynthesis CL(i-13:0/18:2(9Z,11Z)/i-20:0/a-15:0) (SMP55192); Cardiolipin Biosynthesis CL(i-13:0/18:2(9Z,11Z)/i-20:0/a-17:0) (SMP55193); Cardiolipin Biosynthesis CL(i-13:0/18:2(9Z,11Z)/i-20:0/a-21:0) (SMP55194); Cardiolipin Biosynthesis CL(i-13:0/18:2(9Z,11Z)/i-20:0/a-25:0) (SMP55195); Cardiolipin Biosynthesis CL(i-13:0/18:2(9Z,11Z)/i-20:0/i-12:0) (SMP55196); Cardiolipin Biosynthesis CL(i-13:0/18:2(9Z,11Z)/i-20:0/i-13:0) (SMP55197); Cardiolipin Biosynthesis CL(i-13:0/18:2(9Z,11Z)/i-20:0/i-14:0) (SMP55198); Cardiolipin Biosynthesis CL(i-13:0/18:2(9Z,11Z)/i-20:0/i-15:0) (SMP55199); Cardiolipin Biosynthesis CL(i-13:0/18:2(9Z,11Z)/i-20:0/i-16:0) (SMP55200); Cardiolipin Biosynthesis CL(i-13:0/18:2(9Z,11Z)/i-20:0/i-17:0) (SMP55201); Cardiolipin Biosynthesis CL(i-13:0/18:2(9Z,11Z)/i-20:0/i-18:0) (SMP55202); Cardiolipin Biosynthesis CL(i-13:0/18:2(9Z,11Z)/i-20:0/i-19:0) (SMP55203); Cardiolipin Biosynthesis CL(i-13:0/18:2(9Z,11Z)/i-20:0/i-20:0) (SMP55204); Cardiolipin Biosynthesis CL(i-13:0/18:2(9Z,11Z)/i-20:0/i-21:0) (SMP55205); Cardiolipin Biosynthesis CL(i-13:0/18:2(9Z,11Z)/i-20:0/i-22:0) (SMP55206); Cardiolipin Biosynthesis CL(i-13:0/18:2(9Z,11Z)/i-20:0/i-24:0) (SMP55207); Cardiolipin Biosynthesis CL(i-13:0/18:2(9Z,11Z)/i-21:0/18:2(9Z,11Z)) (SMP55208); Cardiolipin Biosynthesis CL(i-13:0/18:2(9Z,11Z)/i-21:0/a-13:0) (SMP55209); Cardiolipin Biosynthesis CL(i-13:0/18:2(9Z,11Z)/i-21:0/a-15:0) (SMP55210); Cardiolipin Biosynthesis CL(i-13:0/18:2(9Z,11Z)/i-21:0/a-17:0) (SMP55211); Cardiolipin Biosynthesis CL(i-13:0/18:2(9Z,11Z)/i-21:0/a-21:0) (SMP55212); Cardiolipin Biosynthesis CL(i-13:0/18:2(9Z,11Z)/i-21:0/a-25:0) (SMP55213); Cardiolipin Biosynthesis CL(i-13:0/18:2(9Z,11Z)/i-21:0/i-12:0) (SMP55214); Cardiolipin Biosynthesis CL(i-13:0/18:2(9Z,11Z)/i-21:0/i-13:0) (SMP55215); Cardiolipin Biosynthesis CL(i-13:0/18:2(9Z,11Z)/i-21:0/i-14:0) (SMP55216); Cardiolipin Biosynthesis CL(i-13:0/18:2(9Z,11Z)/i-21:0/i-15:0) (SMP55217); Cardiolipin Biosynthesis CL(i-13:0/18:2(9Z,11Z)/i-21:0/i-16:0) (SMP55218); Cardiolipin Biosynthesis CL(i-13:0/18:2(9Z,11Z)/i-21:0/i-17:0) (SMP55219); Cardiolipin Biosynthesis CL(i-13:0/18:2(9Z,11Z)/i-21:0/i-18:0) (SMP55220); Cardiolipin Biosynthesis CL(i-13:0/18:2(9Z,11Z)/i-21:0/i-19:0) (SMP55221); Cardiolipin Biosynthesis CL(i-13:0/18:2(9Z,11Z)/i-21:0/i-20:0) (SMP55222); Cardiolipin Biosynthesis CL(i-13:0/18:2(9Z,11Z)/i-21:0/i-21:0) (SMP55223); Cardiolipin Biosynthesis CL(i-13:0/18:2(9Z,11Z)/i-21:0/i-22:0) (SMP55224); Cardiolipin Biosynthesis CL(i-13:0/18:2(9Z,11Z)/i-21:0/i-24:0) (SMP55225); Cardiolipin Biosynthesis CL(i-13:0/18:2(9Z,11Z)/i-22:0/18:2(9Z,11Z)) (SMP55226); Cardiolipin Biosynthesis CL(i-13:0/18:2(9Z,11Z)/i-22:0/a-13:0) (SMP55227); Cardiolipin Biosynthesis CL(i-13:0/18:2(9Z,11Z)/i-22:0/a-15:0) (SMP55228); Cardiolipin Biosynthesis CL(i-13:0/18:2(9Z,11Z)/i-22:0/a-17:0) (SMP55229); Cardiolipin Biosynthesis CL(i-13:0/18:2(9Z,11Z)/i-22:0/a-21:0) (SMP55230); Cardiolipin Biosynthesis CL(i-13:0/18:2(9Z,11Z)/i-22:0/a-25:0) (SMP55231); Cardiolipin Biosynthesis CL(i-13:0/18:2(9Z,11Z)/i-22:0/i-12:0) (SMP55232); Cardiolipin Biosynthesis CL(i-13:0/18:2(9Z,11Z)/i-22:0/i-13:0) (SMP55233); Cardiolipin Biosynthesis CL(i-13:0/18:2(9Z,11Z)/i-22:0/i-14:0) (SMP55234); Cardiolipin Biosynthesis CL(i-13:0/18:2(9Z,11Z)/i-22:0/i-15:0) (SMP55235); Cardiolipin Biosynthesis CL(i-13:0/18:2(9Z,11Z)/i-22:0/i-16:0) (SMP55236); Cardiolipin Biosynthesis CL(i-13:0/18:2(9Z,11Z)/i-22:0/i-17:0) (SMP55237); Cardiolipin Biosynthesis CL(i-13:0/18:2(9Z,11Z)/i-22:0/i-18:0) (SMP55238); Cardiolipin Biosynthesis CL(i-13:0/18:2(9Z,11Z)/i-22:0/i-19:0) (SMP55239); Cardiolipin Biosynthesis CL(i-13:0/18:2(9Z,11Z)/i-22:0/i-20:0) (SMP55240); Cardiolipin Biosynthesis CL(i-13:0/18:2(9Z,11Z)/i-22:0/i-21:0) (SMP55241); Cardiolipin Biosynthesis CL(i-13:0/18:2(9Z,11Z)/i-22:0/i-22:0) (SMP55242); Cardiolipin Biosynthesis CL(i-13:0/18:2(9Z,11Z)/i-22:0/i-24:0) (SMP55243); Cardiolipin Biosynthesis CL(i-13:0/18:2(9Z,11Z)/i-24:0/18:2(9Z,11Z)) (SMP55244); Cardiolipin Biosynthesis CL(i-13:0/18:2(9Z,11Z)/i-24:0/a-13:0) (SMP55245); Cardiolipin Biosynthesis CL(i-13:0/18:2(9Z,11Z)/i-24:0/a-15:0) (SMP55246); Cardiolipin Biosynthesis CL(i-13:0/18:2(9Z,11Z)/i-24:0/a-17:0) (SMP55247); Cardiolipin Biosynthesis CL(i-13:0/18:2(9Z,11Z)/i-24:0/a-21:0) (SMP55248)